Cardiolipin Biosynthesis CL(18:4(6Z,9Z,12Z,15Z)/18:4(6Z,9Z,12Z,15Z)/18:4(6Z,9Z,12Z,15Z)/18:1(9Z)) (SMP0660694)

Organism: Rattus norvegicus
Category: Metabolite Pathway / Metabolic

Description:
Cardiolipin (CL) is an important component of the inner mitochondrial membrane where it constitutes about 20% of the total lipid composition. It is essential for the optimal function of numerous enzymes that are involved in mitochondrial energy metabolism (Wikipedia). Cardiolipin biosynthesis occurs mainly in the mitochondria, but there also exists an alternative synthesis route for CDP-diacylglycerol that takes place in the endoplasmic reticulum. This second route may supplement this pathway. All membrane-localized enzymes are coloured dark green in the image. First, dihydroxyacetone phosphate (or glycerone phosphate) from glycolysis is used by the cytosolic enzyme glycerol-3-phosphate dehydrogenase [NAD(+)] to synthesize sn-glycerol 3-phosphate. Second, the mitochondrial outer membrane enzyme glycerol-3-phosphate acyltransferase esterifies an acyl-group to the sn-1 position of sn-glycerol 3-phosphate to form 1-acyl-sn-glycerol 3-phosphate (lysophosphatidic acid or LPA). Third, the enzyme 1-acyl-sn-glycerol-3-phosphate acyltransferase converts LPA into phosphatidic acid (PA or 1,2-diacyl-sn-glycerol 3-phosphate) by esterifying an acyl-group to the sn-2 position of the glycerol backbone. PA is then transferred to the inner mitochondrial membrane to continue cardiolipin synthesis. Fourth, magnesium-dependent phosphatidate cytidylyltransferase catalyzes the conversion of PA into CDP-diacylglycerol. Fifth, CDP-diacylglycerol--glycerol-3-phosphate 3-phosphatidyltransferase synthesizes phosphatidylglycerophosphate (PGP). Sixth, phosphatidylglycerophosphatase and protein-tyrosine phosphatase dephosphorylates PGP to form phosphatidylglycerol (PG). Last, cardiolipin synthase catalyzes the synthesis of cardiolipin by transferring a phosphatidyl group from a second CDP-diacylglycerol to PG. It requires a divalent metal cation cofactor.

References:
PMID 15057822, PMID 22673903, PMID 15489334, PMID 15632090